D-Glutamine and D-glutamate metabolism in Bacillus licheniformis DSM 13 = ATCC 14580
Subsystem of KBase model GCF_000011645.1, a genome-scale metabolic model of Bacillus licheniformis DSM 13 = ATCC 14580. It holds 3 reactions and 3 genes.
The model file names no subsystems; reactions are grouped by the subsystem or pathway that their identifiers have in BiGG, VMH, KEGG or MetaCyc, so a group may be only a fragment of its pathway.

- ATP + L-Alanine + UDP-MurNAc -> ADP + Phosphate + H+ + UDP-N-acetylmuramoyl-L-alanine in the cytosol. UDP-N-acetylmuramate:L-alanine ligase (ADP-forming) (EC 6.3.2.8), encoded by TRNA_RS36980.
- ATP + D-Glutamate + UDP-N-acetylmuramoyl-L-alanine -> ADP + Phosphate + H+ + UDP-N-acetylmuramoyl-L-alanyl-D-glutamate in the cytosol. UDP-N-acetylmuramoyl-L-alanine:D-glutamate ligase(ADP-forming) (EC 6.3.2.9), encoded by TRNA_RS30105.
- L-Glutamate <-> D-Glutamate in the cytosol. glutamate racemase (EC 5.1.1.3), encoded by TRNA_RS36275.